Cardiolipin Biosynthesis CL(i-12:0/i-17:0/i-13:0/a-25:0)[rac] (SMP0521489)

Organism: Mus musculus
Category: Metabolite Pathway / Metabolic

Summary
Cardiolipin (CL) is an important component of the inner mitochondrial membrane where it constitutes about 20% of the total lipid composition. It is essential for the optimal function of numerous enzymes that are involved in mitochondrial energy metabolism (Wikipedia). Cardiolipin biosynthesis occurs mainly in the mitochondria, but there also exists an alternative synthesis route for CDP-diacylglycerol that takes place in the endoplasmic reticulum. This second route may supplement this pathway. All membrane-localized enzymes are coloured dark green in the image. First, dihydroxyacetone phosphate (or glycerone phosphate) from glycolysis is used by the cytosolic enzyme glycerol-3-phosphate dehydrogenase [NAD(+)] to synthesize sn-glycerol 3-phosphate. Second, the mitochondrial outer membrane enzyme glycerol-3-phosphate acyltransferase esterifies an acyl-group to the sn-1 position of sn-glycerol 3-phosphate to form 1-acyl-sn-glycerol 3-phosphate (lysophosphatidic acid or LPA). Third, the enzyme 1-acyl-sn-glycerol-3-phosphate acyltransferase converts LPA into phosphatidic acid (PA or 1,2-diacyl-sn-glycerol 3-phosphate) by esterifying an acyl-group to the sn-2 position of the glycerol backbone. PA is then transferred to the inner mitochondrial membrane to continue cardiolipin synthesis. Fourth, magnesium-dependent phosphatidate cytidylyltransferase catalyzes the conversion of PA into CDP-diacylglycerol. Fifth, CDP-diacylglycerol--glycerol-3-phosphate 3-phosphatidyltransferase synthesizes phosphatidylglycerophosphate (PGP). Sixth, phosphatidylglycerophosphatase and protein-tyrosine phosphatase dephosphorylates PGP to form phosphatidylglycerol (PG). Last, cardiolipin synthase catalyzes the synthesis of cardiolipin by transferring a phosphatidyl group from a second CDP-diacylglycerol to PG. It requires a divalent metal cation cofactor.

Reactions among these elements
1. Dihydroxyacetone phosphate + NADH => Glycerol 3-phosphate + NAD; enzyme: Glycerol-3-phosphate dehydrogenase [NAD(+)], cytoplasmic (Gpd1)
2. Isododecanoyl-CoA + Glycerol 3-phosphate => Coenzyme A + LysoPA(i-12:0/0:0); enzyme: Glycerol-3-phosphate acyltransferase
3. LysoPA(i-12:0/0:0) + Isoheptadecanoyl-CoA => PA(i-12:0/i-17:0) + Coenzyme A; enzyme: 1-Acyl-sn-glycerol-3-phosphate acyltransferase epsilon
4. Cytidine triphosphate + PA(i-12:0/i-17:0) => Pyrophosphate + CDP-DG(i-12:0/i-17:0); enzyme: Phosphatidate cytidylyltransferase 2
5. CDP-DG(i-12:0/i-17:0) + Glycerol 3-phosphate => PGP(i-12:0/i-17:0) + Cytidine monophosphate; enzyme: CDP-diacylglycerol--glycerol-3-phosphate 3-phosphatidyltransferase, mitochondrial

Proteins
Glycerol-3-phosphate dehydrogenase [NAD(+)], cytoplasmic (Gpd1, P13707); 1-Acyl-sn-glycerol-3-phosphate acyltransferase epsilon (Agpat5, Q9D1E8); Phosphatidate cytidylyltransferase 2 (Cds2, Q99L43); CDP-diacylglycerol--glycerol-3-phosphate 3-phosphatidyltransferase, mitochondrial (Pgs1, Q8BHF7); Phosphatidylglycerophosphatase and protein-tyrosine phosphatase 1 (Ptpmt1, Q66GT5)

Metabolites
CDP-DG(i-12:0/i-17:0); CDP-DG(i-13:0/a-25:0); Cytidine monophosphate; Cytidine triphosphate; Dihydroxyacetone phosphate; Glycerol 3-phosphate; Isododecanoyl-CoA; Isoheptadecanoyl-CoA; LysoPA(i-12:0/0:0); NAD; NADH; PA(i-12:0/i-17:0); PG(16:0/16:0); PGP(i-12:0/i-17:0)

References
PMID 3027100, PMID 3755721, PMID 3015943, PMID 1721057, PMID 16682971, PMID 16141072